One subsystem of KBase model GCF_001189295.1, a genome-scale metabolic model of Chondromyces crocatus: 10 reactions and 13 genes.
The model file names no subsystems; reactions are grouped by the subsystem or pathway that their identifiers have in BiGG, VMH, KEGG or MetaCyc, so a group may be only a fragment of its pathway.

- H2O + Maltose => 2 D-Glucose in the cytosol. maltose glucohydrolase (EC 3.2.1.20), encoded by (CMC5_RS28635 and CMC5_RS02300) or (CMC5_RS17930 and CMC5_RS00760 and CMC5_RS24210).
- Maltose + Maltotetraose <=> D-Glucose + Maltopentaose in the cytosol. Amylomaltase (maltotetraose) (EC 2.4.1.25, 2.4.1.8, 3.2.1.20), encoded by CMC5_RS35895 and CMC5_RS06850 and CMC5_RS31510.
- Maltose + Maltopentaose <=> D-Glucose + Maltohexaose in the cytosol. Amylomaltase (maltopentaose) (EC 2.4.1.25, 2.4.1.8, 3.2.1.20), encoded by CMC5_RS35895 and CMC5_RS06850 and CMC5_RS31510.
- Maltose + Amylotriose <=> D-Glucose + Maltotetraose in the cytosol. Amylomaltase (maltotriose) (EC 2.4.1.25, 2.4.1.8, 3.2.1.20), encoded by CMC5_RS35895 and CMC5_RS31510 and CMC5_RS06850.
- Maltose <=> TRHL in the cytosol. Maltose alpha-D-glucosylmutase (EC 5.4.99.16), encoded by CMC5_RS06840.
- ATP + Glucose-1-phosphate <=> PPi + ADPglucose in the cytosol. ATP:alpha-D-glucose-1-phosphate adenylyltransferase (EC 2.7.7.27), encoded by CMC5_RS39510.
- H2O + CELB => 2 beta-D-Glucose in the cytosol. cellobiose glucohydrolase (EC 3.2.1.21), encoded by CMC5_RS20460.
- H2O + Trehalose 6-phosphate => Phosphate + TRHL in the cytosol. Trehalose-6-phosphate phosphohydrolase (EC 3.1.3.12), encoded by CMC5_RS12520.
- CTP + Glucose-1-phosphate <=> PPi + CDP-glucose in the cytosol. CTP:alpha-D-glucose-1-phosphate cytidylyltransferase (EC 2.7.7.33), encoded by CMC5_RS06190.
- H2O + CELB => 2 D-Glucose in the cytosol. cellobiose glucohydrolase (EC 3.2.1.21, 3.2.1.74), encoded by CMC5_RS20460.

Genes: CMC5_RS28635, CMC5_RS02300, CMC5_RS17930, CMC5_RS00760, CMC5_RS24210, CMC5_RS35895, CMC5_RS06850, CMC5_RS31510, CMC5_RS06840, CMC5_RS39510, CMC5_RS20460, CMC5_RS12520, CMC5_RS06190

Subsystem: Starch and sucrose metabolism